A KEGG organism pathway
Organism: Gluconacetobacter diazotrophicus PA1 5 (JGI) (Prokaryotes > Bacteria > Alphaproteobacteria > Gluconacetobacter) (part 1 of 2)
Genes are placed on KEGG's reference pathway by orthology. The organism may not use every step.

[Reaction sequence 1]
(1) Pyruvate <=> (S)-2-Acetolactate. (S)-2-Acetolactate + CO2 <=> 2 Pyruvate (R00226, EC 2.2.1.6). Catalysed by acetolactate synthase I/II/III large subunit: Gdia_1779; acetolactate synthase I/III small subunit: Gdia_1780.
(2) (S)-2-Acetolactate <=> 3-Hydroxy-3-methyl-2-oxobutanoic acid (R05071, EC 1.1.1.86). Catalysed by ketol-acid reductoisomerase: Gdia_1781.
(3) 3-Hydroxy-3-methyl-2-oxobutanoic acid <=> (R)-2,3-Dihydroxy-3-methylbutanoate. (R)-2,3-Dihydroxy-3-methylbutanoate + NADP+ <=> 3-Hydroxy-3-methyl-2-oxobutanoic acid + NADPH + H+ (R04440, EC 1.1.1.86). Catalysed by ketol-acid reductoisomerase: Gdia_1781.
Alternative to steps 2-3: (S)-2-Acetolactate => (R)-2,3-Dihydroxy-3-methylbutanoate. (R)-2,3-Dihydroxy-3-methylbutanoate + NADP+ <=> (S)-2-Acetolactate + NADPH + H+ (R04439, EC 1.1.1.86). Catalysed by ketol-acid reductoisomerase: Gdia_1781.
(4) (R)-2,3-Dihydroxy-3-methylbutanoate <=> 3-Methyl-2-oxobutanoic acid. (R)-2,3-Dihydroxy-3-methylbutanoate <=> 3-Methyl-2-oxobutanoic acid + H2O (R04441, EC 4.2.1.9). Catalysed by dihydroxy-acid dehydratase: Gdia_2715.
(5) 3-Methyl-2-oxobutanoic acid <=> L-Valine. L-Valine + 2-Oxoglutarate <=> 3-Methyl-2-oxobutanoic acid + L-Glutamate (R01214, EC 2.6.1.42). Catalysed by branched-chain amino acid aminotransferase: Gdia_0726, Gdia_1897.
(6) New starting compound: 2-Oxobutanoate <=> (S)-2-Aceto-2-hydroxybutanoate. Pyruvate + 2-Oxobutanoate <=> (S)-2-Aceto-2-hydroxybutanoate + CO2 (R08648, EC 2.2.1.6). Catalysed by acetolactate synthase I/II/III large subunit: Gdia_1779; acetolactate synthase I/III small subunit: Gdia_1780.
(7) (S)-2-Aceto-2-hydroxybutanoate <=> (R)-3-Hydroxy-3-methyl-2-oxopentanoate (R05069, EC 1.1.1.86). Catalysed by ketol-acid reductoisomerase: Gdia_1781.
(8) (R)-3-Hydroxy-3-methyl-2-oxopentanoate <=> (R)-2,3-Dihydroxy-3-methylpentanoate. (R)-2,3-Dihydroxy-3-methylpentanoate + NADP+ <=> (R)-3-Hydroxy-3-methyl-2-oxopentanoate + NADPH + H+ (R05068, EC 1.1.1.86). Catalysed by ketol-acid reductoisomerase: Gdia_1781.
(9) (R)-2,3-Dihydroxy-3-methylpentanoate <=> (S)-3-Methyl-2-oxopentanoic acid. (R)-2,3-Dihydroxy-3-methylpentanoate <=> (S)-3-Methyl-2-oxopentanoic acid + H2O (R05070, EC 4.2.1.9). Catalysed by dihydroxy-acid dehydratase: Gdia_2715.
(10) (S)-3-Methyl-2-oxopentanoic acid <=> L-Isoleucine. L-Isoleucine + 2-Oxoglutarate <=> (S)-3-Methyl-2-oxopentanoic acid + L-Glutamate (R02199, EC 2.6.1.42). Catalysed by branched-chain amino acid aminotransferase: Gdia_0726, Gdia_1897.

[Reaction sequence 2]
(1) 5-Phospho-alpha-D-ribose 1-diphosphate <=> 1-(5-Phospho-D-ribosyl)-ATP. 1-(5-Phospho-D-ribosyl)-ATP + Diphosphate <=> ATP + 5-Phospho-alpha-D-ribose 1-diphosphate (R01071, EC 2.4.2.17). Catalysed by ATP phosphoribosyltransferase: Gdia_2141; ATP phosphoribosyltransferase regulatory subunit: Gdia_0476.
(2) 1-(5-Phospho-D-ribosyl)-ATP <=> Phosphoribosyl-AMP. 1-(5-Phospho-D-ribosyl)-ATP + H2O <=> Phosphoribosyl-AMP + Diphosphate (R04035, EC 3.6.1.31). Catalysed by phosphoribosyl-ATP pyrophosphohydrolase: Gdia_1624.
(3) Phosphoribosyl-AMP <=> 5-(5-Phospho-D-ribosylaminoformimino)-1-(5-phosphoribosyl)-imidazole-4-carboxamide. Phosphoribosyl-AMP + H2O <=> 5-(5-Phospho-D-ribosylaminoformimino)-1-(5-phosphoribosyl)-imidazole-4-carboxamide (R04037, EC 3.5.4.19). Catalysed by phosphoribosyl-AMP cyclohydrolase: Gdia_3098.
(4) 5-(5-Phospho-D-ribosylaminoformimino)-1-(5-phosphoribosyl)-imidazole-4-carboxamide <=> N-(5'-Phospho-D-1'-ribulosylformimino)-5-amino-1-(5''-phospho-D-ribosyl)-4-imidazolecarboxamide (R04640, EC 5.3.1.16). Catalysed by phosphoribosylformimino-5-aminoimidazole carboxamide ribotide isomerase: Gdia_1622.
(5) N-(5'-Phospho-D-1'-ribulosylformimino)-5-amino-1-(5''-phospho-D-ribosyl)-4-imidazolecarboxamide <=> D-erythro-1-(Imidazol-4-yl)glycerol 3-phosphate. N-(5'-Phospho-D-1'-ribulosylformimino)-5-amino-1-(5''-phospho-D-ribosyl)-4-imidazolecarboxamide + L-Glutamine <=> D-erythro-1-(Imidazol-4-yl)glycerol 3-phosphate + 1-(5'-Phosphoribosyl)-5-amino-4-imidazolecarboxamide + L-Glutamate (R04558, EC 4.3.2.10). Catalysed by imidazole glycerol-phosphate synthase subunit HisF: Gdia_1623; imidazole glycerol-phosphate synthase subunit HisH: Gdia_1621.
(6) D-erythro-1-(Imidazol-4-yl)glycerol 3-phosphate <=> 3-(Imidazol-4-yl)-2-oxopropyl phosphate. D-erythro-1-(Imidazol-4-yl)glycerol 3-phosphate <=> 3-(Imidazol-4-yl)-2-oxopropyl phosphate + H2O (R03457, EC 4.2.1.19). Catalysed by imidazoleglycerol-phosphate dehydratase: Gdia_1619.
(7) 3-(Imidazol-4-yl)-2-oxopropyl phosphate <=> L-Histidinol phosphate. L-Histidinol phosphate + 2-Oxoglutarate <=> 3-(Imidazol-4-yl)-2-oxopropyl phosphate + L-Glutamate (R03243, EC 2.6.1.9). Catalysed by histidinol-phosphate aminotransferase: Gdia_2345.
(8) L-Histidinol phosphate <=> L-Histidinol. L-Histidinol phosphate + H2O <=> L-Histidinol + Orthophosphate (R03013, EC 3.1.3.15). Catalysed by histidinol-phosphatase: Gdia_0099.
(9) L-Histidinol <=> L-Histidinal. L-Histidinol + NAD+ <=> L-Histidinal + NADH + H+ (R03012, EC 1.1.1.23). Catalysed by histidinol dehydrogenase: Gdia_2140.
(10) L-Histidinal <=> L-Histidine. L-Histidinal + H2O + NAD+ <=> L-Histidine + NADH + H+ (R01163, EC 1.1.1.23). Catalysed by histidinol dehydrogenase: Gdia_2140.

[Reaction sequence 3]
(1) Phosphoenolpyruvate + D-Erythrose 4-phosphate <=> 2-Dehydro-3-deoxy-D-arabino-heptonate 7-phosphate. Phosphoenolpyruvate + D-Erythrose 4-phosphate + H2O <=> 2-Dehydro-3-deoxy-D-arabino-heptonate 7-phosphate + Orthophosphate (R01826, EC 2.5.1.54). Catalysed by 3-deoxy-7-phosphoheptulonate synthase: Gdia_0432.
(2) 2-Dehydro-3-deoxy-D-arabino-heptonate 7-phosphate <=> 3-Dehydroquinate. 2-Dehydro-3-deoxy-D-arabino-heptonate 7-phosphate <=> 3-Dehydroquinate + Orthophosphate (R03083, EC 4.2.3.4). Catalysed by shikimate kinase / 3-dehydroquinate synthase: Gdia_0403.
(3) 3-Dehydroquinate <=> 3-Dehydroshikimate. 3-Dehydroquinate <=> 3-Dehydroshikimate + H2O (R03084, EC 4.2.1.10). Catalysed by 3-dehydroquinate dehydratase I: Gdia_1391; 3-dehydroquinate dehydratase II: Gdia_2054.
(4) 3-Dehydroshikimate <=> Shikimate. Shikimate + NADP+ <=> 3-Dehydroshikimate + NADPH + H+ (R02413, EC 1.1.1.25). Catalysed by shikimate dehydrogenase: Gdia_3384.
(5) Shikimate <=> Shikimate 3-phosphate. ATP + Shikimate <=> ADP + Shikimate 3-phosphate (R02412, EC 2.7.1.71). Catalysed by shikimate kinase / 3-dehydroquinate synthase: Gdia_0403.
(6) Shikimate 3-phosphate <=> 5-O-(1-Carboxyvinyl)-3-phosphoshikimate. Phosphoenolpyruvate + Shikimate 3-phosphate <=> Orthophosphate + 5-O-(1-Carboxyvinyl)-3-phosphoshikimate (R03460, EC 2.5.1.19). Catalysed by 3-phosphoshikimate 1-carboxyvinyltransferase: Gdia_2915.
(7) 5-O-(1-Carboxyvinyl)-3-phosphoshikimate <=> Chorismate. 5-O-(1-Carboxyvinyl)-3-phosphoshikimate <=> Chorismate + Orthophosphate (R01714, EC 4.2.3.5). Catalysed by chorismate synthase: Gdia_3132.

[Reaction sequence 4]
(1) Chorismate <=> Anthranilate. Chorismate + Ammonia <=> Anthranilate + Pyruvate + H2O (R00985, EC 4.1.3.27). Catalysed by anthranilate synthase component I: Gdia_0156; anthranilate synthase component II: Gdia_0157. Alternatively: Chorismate + L-Glutamine <=> Anthranilate + Pyruvate + L-Glutamate (R00986, EC 4.1.3.27). Catalysed by anthranilate synthase component I: Gdia_0156; anthranilate synthase component II: Gdia_0157.
(2) Anthranilate <=> N-(5-Phospho-D-ribosyl)anthranilate. N-(5-Phospho-D-ribosyl)anthranilate + Diphosphate <=> Anthranilate + 5-Phospho-alpha-D-ribose 1-diphosphate (R01073, EC 2.4.2.18). Catalysed by anthranilate phosphoribosyltransferase: Gdia_0158.
(3) N-(5-Phospho-D-ribosyl)anthranilate <=> 1-(2-Carboxyphenylamino)-1-deoxy-D-ribulose 5-phosphate (R03509, EC 5.3.1.24). Catalysed by phosphoribosylanthranilate isomerase: Gdia_2035.
(4) 1-(2-Carboxyphenylamino)-1-deoxy-D-ribulose 5-phosphate <=> Indoleglycerol phosphate. 1-(2-Carboxyphenylamino)-1-deoxy-D-ribulose 5-phosphate <=> Indoleglycerol phosphate + CO2 + H2O (R03508, EC 4.1.1.48). Catalysed by indole-3-glycerol phosphate synthase: Gdia_0159.
(5) Indoleglycerol phosphate <=> L-Tryptophan. L-Serine + Indoleglycerol phosphate <=> L-Tryptophan + D-Glyceraldehyde 3-phosphate + H2O (R02722, EC 4.2.1.20). Catalysed by tryptophan synthase alpha chain: Gdia_1965; tryptophan synthase beta chain: Gdia_1966.

[Reaction sequence 5]
(1) L-Aspartate <=> 4-Phospho-L-aspartate. ATP + L-Aspartate <=> ADP + 4-Phospho-L-aspartate (R00480, EC 2.7.2.4). Catalysed by aspartate kinase: Gdia_0132.
(2) 4-Phospho-L-aspartate <=> L-Aspartate 4-semialdehyde. L-Aspartate 4-semialdehyde + Orthophosphate + NADP+ <=> 4-Phospho-L-aspartate + NADPH + H+ (R02291, EC 1.2.1.11). Catalysed by aspartate-semialdehyde dehydrogenase: Gdia_2110.
(3) L-Aspartate 4-semialdehyde <=> L-Homoserine. L-Homoserine + NAD+ <=> L-Aspartate 4-semialdehyde + NADH + H+ (R01773, EC 1.1.1.3). Catalysed by homoserine dehydrogenase: Gdia_2504. Alternatively: L-Homoserine + NADP+ <=> L-Aspartate 4-semialdehyde + NADPH + H+ (R01775, EC 1.1.1.3). Catalysed by homoserine dehydrogenase: Gdia_2504.
(4) L-Homoserine <=> O-Phospho-L-homoserine. ATP + L-Homoserine <=> ADP + O-Phospho-L-homoserine (R01771, EC 2.7.1.39). Catalysed by homoserine kinase type II: Gdia_3266.
(5) O-Phospho-L-homoserine <=> L-Threonine. O-Phospho-L-homoserine + H2O <=> L-Threonine + Orthophosphate (R01466, EC 4.2.3.1). Catalysed by threonine synthase: Gdia_0308.

[Reaction sequence 6]
(1) 3-Methyl-2-oxobutanoic acid + Acetyl-CoA <=> alpha-Isopropylmalate. alpha-Isopropylmalate + CoA <=> Acetyl-CoA + 3-Methyl-2-oxobutanoic acid + H2O (R01213, EC 2.3.3.13). Catalysed by 2-isopropylmalate synthase: Gdia_0586.
(2) alpha-Isopropylmalate <=> (2R,3S)-3-Isopropylmalate. alpha-Isopropylmalate <=> 2-Isopropylmaleate + H2O (R03968, EC 4.2.1.33). Catalysed by 3-isopropylmalate/(R)-2-methylmalate dehydratase large subunit: Gdia_3280; 3-isopropylmalate/(R)-2-methylmalate dehydratase small subunit: Gdia_3281. Then: (2R,3S)-3-Isopropylmalate <=> 2-Isopropylmaleate + H2O (R04001, EC 4.2.1.33). Catalysed by 3-isopropylmalate/(R)-2-methylmalate dehydratase large subunit: Gdia_3280; 3-isopropylmalate/(R)-2-methylmalate dehydratase small subunit: Gdia_3281.
(3) (2R,3S)-3-Isopropylmalate => 4-Methyl-2-oxopentanoate. (2R,3S)-3-Isopropylmalate + NAD+ <=> (2S)-2-Isopropyl-3-oxosuccinate + NADH + H+ (R04426, EC 1.1.1.85). Catalysed by 3-isopropylmalate dehydrogenase: Gdia_3282. Then: 4-Methyl-2-oxopentanoate + CO2 <=> (2S)-2-Isopropyl-3-oxosuccinate (R01652). Non-enzymatic.

[Reaction sequence 7]
(1) D-Glucose 1-phosphate <=> dTDP-glucose. dTTP + D-Glucose 1-phosphate <=> Diphosphate + dTDP-glucose (R02328, EC 2.7.7.24). Catalysed by glucose-1-phosphate thymidylyltransferase: Gdia_1836, Gdia_2993.
(2) dTDP-glucose <=> dTDP-4-oxo-6-deoxy-D-glucose. dTDP-glucose <=> dTDP-4-oxo-6-deoxy-D-glucose + H2O (R06513, EC 4.2.1.46). Catalysed by dTDP-glucose 4,6-dehydratase: Gdia_2992.
(3) dTDP-4-oxo-6-deoxy-D-glucose <=> dTDP-4-dehydro-beta-L-rhamnose (R06514, EC 5.1.3.13). Catalysed by dTDP-4-dehydrorhamnose 3,5-epimerase: Gdia_2994.
(4) dTDP-4-dehydro-beta-L-rhamnose <=> dTDP-L-rhamnose. dTDP-L-rhamnose + NADP+ <=> dTDP-4-dehydro-beta-L-rhamnose + NADPH + H+ (R02777, EC 1.1.1.133). Catalysed by dTDP-4-dehydrorhamnose reductase: Gdia_2995.

[Reaction sequence 8]
(1) L-Serine <=> O-Acetyl-L-serine. L-Serine + Acetyl-CoA <=> O-Acetyl-L-serine + CoA (R00586, EC 2.3.1.30). Catalysed by serine O-acetyltransferase: Gdia_0595, Gdia_0860.
(2) O-Acetyl-L-serine + Hydrogen sulfide <=> L-Cysteine. O-Acetyl-L-serine + Hydrogen sulfide <=> L-Cysteine + Acetate (R00897, EC 2.5.1.47). Catalysed by cysteine synthase: Gdia_1275, Gdia_2177.

[Reaction sequence 9 (genes listed for only part of it)]
(1) GTP <=> 2,5-Diamino-6-(5-phospho-D-ribosylamino)pyrimidin-4(3H)-one. GTP + 4 H2O <=> Formate + 2,5-Diamino-6-(5-phospho-D-ribosylamino)pyrimidin-4(3H)-one + 2 Orthophosphate (R00425, EC 3.5.4.25). Catalysed by 3,4-dihydroxy 2-butanone 4-phosphate synthase / GTP cyclohydrolase II: Gdia_1865.
(2) 2,5-Diamino-6-(5-phospho-D-ribosylamino)pyrimidin-4(3H)-one <=> 5-Amino-6-(5'-phosphoribosylamino)uracil. 2,5-Diamino-6-(5-phospho-D-ribosylamino)pyrimidin-4(3H)-one + H2O <=> 5-Amino-6-(5'-phosphoribosylamino)uracil + Ammonia (R03459, EC 3.5.4.26). Catalysed by diaminohydroxyphosphoribosylaminopyrimidine deaminase / 5-amino-6-(5-phosphoribosylamino)uracil reductase: Gdia_1867.
(3) 5-Amino-6-(5'-phosphoribosylamino)uracil <=> 5-Amino-6-(5'-phospho-D-ribitylamino)uracil. 5-Amino-6-(5'-phospho-D-ribitylamino)uracil + NADP+ <=> 5-Amino-6-(5'-phosphoribosylamino)uracil + NADPH + H+ (R03458, EC 1.1.1.193). Catalysed by diaminohydroxyphosphoribosylaminopyrimidine deaminase / 5-amino-6-(5-phosphoribosylamino)uracil reductase: Gdia_1867.
(4) 5-Amino-6-(5'-phospho-D-ribitylamino)uracil <=> 5-Amino-6-(1-D-ribitylamino)uracil. Reaction R07280. No gene is listed for this step.
(5) New starting compound: D-Ribulose 5-phosphate <=> L-3,4-Dihydroxybutan-2-one 4-phosphate. D-Ribulose 5-phosphate <=> L-3,4-Dihydroxybutan-2-one 4-phosphate + Formate (R07281, EC 4.1.99.12). Catalysed by 3,4-dihydroxy 2-butanone 4-phosphate synthase / GTP cyclohydrolase II: Gdia_1865.
(6) 5-Amino-6-(1-D-ribitylamino)uracil + L-3,4-Dihydroxybutan-2-one 4-phosphate <=> 6,7-Dimethyl-8-(D-ribityl)lumazine. 5-Amino-6-(1-D-ribitylamino)uracil + L-3,4-Dihydroxybutan-2-one 4-phosphate <=> 6,7-Dimethyl-8-(D-ribityl)lumazine + 2 H2O + Orthophosphate (R04457, EC 2.5.1.78). Catalysed by 6,7-dimethyl-8-ribityllumazine synthase: Gdia_1864.
(7) 6,7-Dimethyl-8-(D-ribityl)lumazine <=> Riboflavin. 2 6,7-Dimethyl-8-(D-ribityl)lumazine <=> Riboflavin + 5-Amino-6-(1-D-ribitylamino)uracil (R00066, EC 2.5.1.9). Catalysed by riboflavin synthase: Gdia_1866.
(8) Riboflavin <=> FMN. ATP + Riboflavin <=> ADP + FMN (R00549, EC 2.7.1.26). Catalysed by riboflavin kinase / FMN adenylyltransferase: Gdia_1412.
(9) FMN <=> FAD. ATP + FMN <=> Diphosphate + FAD (R00161, EC 2.7.7.2). Catalysed by riboflavin kinase / FMN adenylyltransferase: Gdia_1412.

[Reaction sequence 10 (genes listed for only part of it)]
(1) L-Glutamate <=> L-Glutamyl-tRNA(Glu). tRNA(Glu) + L-Glutamate + ATP <=> L-Glutamyl-tRNA(Glu) + Diphosphate + AMP (R05578, EC 6.1.1.17). Catalysed by glutamyl-tRNA synthetase: Gdia_0429, Gdia_1640.
(2) L-Glutamyl-tRNA(Glu) <=> (S)-4-Amino-5-oxopentanoate. Reaction R04109. No gene is listed for this step.
(3) (S)-4-Amino-5-oxopentanoate <=> 5-Aminolevulinate. Reaction R02272. No gene is listed for this step.
(4) 5-Aminolevulinate <=> Porphobilinogen. 2 5-Aminolevulinate <=> Porphobilinogen + 2 H2O (R00036, EC 4.2.1.24). Catalysed by porphobilinogen synthase: Gdia_3352.
(5) Porphobilinogen <=> Hydroxymethylbilane. 4 Porphobilinogen + H2O <=> Hydroxymethylbilane + 4 Ammonia (R00084, EC 2.5.1.61). Catalysed by hydroxymethylbilane synthase: Gdia_0291.
(6) Hydroxymethylbilane <=> Uroporphyrinogen III. Hydroxymethylbilane <=> Uroporphyrinogen III + H2O (R03165, EC 4.2.1.75). Catalysed by uroporphyrinogen-III synthase: Gdia_0290.
(7) Uroporphyrinogen III <=> Coproporphyrinogen III. Uroporphyrinogen III <=> Coproporphyrinogen III + 4 CO2 (R03197, EC 4.1.1.37). Catalysed by uroporphyrinogen decarboxylase: Gdia_1927.
(8) Coproporphyrinogen III <=> Protoporphyrinogen IX. Coproporphyrinogen III + Oxygen <=> Protoporphyrinogen IX + 2 CO2 + 2 H2O (R03220, EC 1.3.3.3). Catalysed by coproporphyrinogen III oxidase: Gdia_0279. Alternatively: Coproporphyrinogen III + 2 S-Adenosyl-L-methionine <=> Protoporphyrinogen IX + 2 CO2 + 2 L-Methionine + 2 5'-Deoxyadenosine (R06895, EC 1.3.98.3). Catalysed by oxygen-independent coproporphyrinogen III oxidase: Gdia_1986.
(9) Protoporphyrinogen IX => Protoporphyrin. Protoporphyrinogen IX + 3 Acceptor <=> Protoporphyrin + 3 Reduced acceptor (R12605, EC 1.3.99.-). Catalysed by protoporphyrinogen IX oxidase: Gdia_1925.
(10) Protoporphyrin <=> Heme. Protoporphyrin + Fe2+ <=> Heme + 2 H+ (R00310, EC 4.98.1.1). Catalysed by protoporphyrin/coproporphyrin ferrochelatase: Gdia_2030.

[Reaction sequence 11 (genes listed for only part of it)]
(1) D-Glyceraldehyde 3-phosphate + Pyruvate <=> 1-Deoxy-D-xylulose 5-phosphate. Pyruvate + D-Glyceraldehyde 3-phosphate <=> 1-Deoxy-D-xylulose 5-phosphate + CO2 (R05636, EC 2.2.1.7). Catalysed by 1-deoxy-D-xylulose-5-phosphate synthase: Gdia_0087, Gdia_1289.
(2) 1-Deoxy-D-xylulose 5-phosphate <=> 2-C-Methyl-D-erythritol 4-phosphate. 2-C-Methyl-D-erythritol 4-phosphate + NADP+ <=> 1-Deoxy-D-xylulose 5-phosphate + NADPH + H+ (R05688, EC 1.1.1.267). Catalysed by 1-deoxy-D-xylulose-5-phosphate reductoisomerase: Gdia_0367.
(3) 2-C-Methyl-D-erythritol 4-phosphate <=> 4-(Cytidine 5'-diphospho)-2-C-methyl-D-erythritol. 2-C-Methyl-D-erythritol 4-phosphate + CTP <=> 4-(Cytidine 5'-diphospho)-2-C-methyl-D-erythritol + Diphosphate (R05633, EC 2.7.7.60). Catalysed by 2-C-methyl-D-erythritol 4-phosphate cytidylyltransferase / 2-C-methyl-D-erythritol 2,4-cyclodiphosphate synthase: Gdia_0488.
(4) 4-(Cytidine 5'-diphospho)-2-C-methyl-D-erythritol <=> 2-Phospho-4-(cytidine 5'-diphospho)-2-C-methyl-D-erythritol. 4-(Cytidine 5'-diphospho)-2-C-methyl-D-erythritol + ATP <=> 2-Phospho-4-(cytidine 5'-diphospho)-2-C-methyl-D-erythritol + ADP (R05634, EC 2.7.1.148). Catalysed by 4-diphosphocytidyl-2-C-methyl-D-erythritol kinase: Gdia_1283.
(5) 2-Phospho-4-(cytidine 5'-diphospho)-2-C-methyl-D-erythritol <=> 2-C-Methyl-D-erythritol 2,4-cyclodiphosphate. 2-Phospho-4-(cytidine 5'-diphospho)-2-C-methyl-D-erythritol <=> 2-C-Methyl-D-erythritol 2,4-cyclodiphosphate + CMP (R05637, EC 4.6.1.12). Catalysed by 2-C-methyl-D-erythritol 4-phosphate cytidylyltransferase / 2-C-methyl-D-erythritol 2,4-cyclodiphosphate synthase: Gdia_0488.
(6) 2-C-Methyl-D-erythritol 2,4-cyclodiphosphate <=> 1-Hydroxy-2-methyl-2-butenyl 4-diphosphate. 2-C-Methyl-D-erythritol 2,4-cyclodiphosphate + 2 Reduced ferredoxin <=> 1-Hydroxy-2-methyl-2-butenyl 4-diphosphate + H2O + 2 Oxidized ferredoxin (R08689, EC 1.17.7.1). Catalysed by (E)-4-hydroxy-3-methylbut-2-enyl-diphosphate synthase: Gdia_0135. Alternatively: 1-Hydroxy-2-methyl-2-butenyl 4-diphosphate + H2O + Oxidized flavodoxin <=> 2-C-Methyl-D-erythritol 2,4-cyclodiphosphate + Reduced flavodoxin (R10859, EC 1.17.7.3). Catalysed by (E)-4-hydroxy-3-methylbut-2-enyl-diphosphate synthase: Gdia_0135.
(7) 1-Hydroxy-2-methyl-2-butenyl 4-diphosphate <=> Isopentenyl diphosphate. 1-Hydroxy-2-methyl-2-butenyl 4-diphosphate + 2 Reduced ferredoxin + 2 H+ <=> Isopentenyl diphosphate + 2 Oxidized ferredoxin + H2O (R05884, EC 1.17.7.4). Catalysed by 4-hydroxy-3-methylbut-2-en-1-yl diphosphate reductase: Gdia_3265.
(8) Isopentenyl diphosphate <=> Dimethylallyl diphosphate. Reaction R01123. No gene is listed for this step.

[Reaction sequence 12 (genes listed for only part of it)]
(1) L-Aspartate <=> 4-Phospho-L-aspartate. Reaction R00480 (Gdia_0132), as in step 1 of reaction sequence 5.
(2) 4-Phospho-L-aspartate <=> L-Aspartate 4-semialdehyde. Reaction R02291 (Gdia_2110), as in step 2 of reaction sequence 5.
(3) L-Aspartate 4-semialdehyde <=> (2S,4S)-4-Hydroxy-2,3,4,5-tetrahydrodipicolinate. L-Aspartate 4-semialdehyde + Pyruvate <=> (2S,4S)-4-Hydroxy-2,3,4,5-tetrahydrodipicolinate + H2O (R10147, EC 4.3.3.7). Catalysed by 4-hydroxy-tetrahydrodipicolinate synthase: Gdia_0103, Gdia_0921, Gdia_0929.
(4) (2S,4S)-4-Hydroxy-2,3,4,5-tetrahydrodipicolinate <=> 2,3,4,5-Tetrahydrodipicolinate. 2,3,4,5-Tetrahydrodipicolinate + NAD+ + H2O <=> (2S,4S)-4-Hydroxy-2,3,4,5-tetrahydrodipicolinate + NADH + H+ (R04198, EC 1.17.1.8). Catalysed by 4-hydroxy-tetrahydrodipicolinate reductase: Gdia_1971. Alternatively: 2,3,4,5-Tetrahydrodipicolinate + NADP+ + H2O <=> (2S,4S)-4-Hydroxy-2,3,4,5-tetrahydrodipicolinate + NADPH + H+ (R04199, EC 1.17.1.8). Catalysed by 4-hydroxy-tetrahydrodipicolinate reductase: Gdia_1971.
(5) 2,3,4,5-Tetrahydrodipicolinate <=> LL-2,6-Diaminoheptanedioate. Reaction R07613. No gene is listed for this step.
(6) LL-2,6-Diaminoheptanedioate <=> meso-2,6-Diaminoheptanedioate (R02735, EC 5.1.1.7). Catalysed by diaminopimelate epimerase: Gdia_0523.
(7) meso-2,6-Diaminoheptanedioate <=> L-Lysine. meso-2,6-Diaminoheptanedioate <=> L-Lysine + CO2 (R00451, EC 4.1.1.20). Catalysed by diaminopimelate decarboxylase: Gdia_3377.

[Reaction sequence 13 (genes listed for only part of it)]
(1) L-Glutamyl-tRNA(Glu) <=> (S)-4-Amino-5-oxopentanoate. Reaction R04109. No gene is listed for this step.
(2) (S)-4-Amino-5-oxopentanoate <=> 5-Aminolevulinate. Reaction R02272. No gene is listed for this step.
(3) 5-Aminolevulinate <=> Porphobilinogen. Reaction R00036 (Gdia_3352), as in step 4 of reaction sequence 10.
(4) Porphobilinogen <=> Hydroxymethylbilane. Reaction R00084 (Gdia_0291), as in step 5 of reaction sequence 10.
(5) Hydroxymethylbilane <=> Uroporphyrinogen III. Reaction R03165 (Gdia_0290), as in step 6 of reaction sequence 10.
(6) Uroporphyrinogen III <=> Precorrin 2. 2 S-Adenosyl-L-methionine + Uroporphyrinogen III <=> 2 S-Adenosyl-L-homocysteine + Precorrin 2 (R03194, EC 2.1.1.107). Catalysed by uroporphyrin-III C-methyltransferase / precorrin-2 dehydrogenase / sirohydrochlorin ferrochelatase: Gdia_2235.
(7) Precorrin 2 <=> Sirohydrochlorin. Precorrin 2 + NAD+ <=> Sirohydrochlorin + NADH + H+ (R03947, EC 1.3.1.76). Catalysed by uroporphyrin-III C-methyltransferase / precorrin-2 dehydrogenase / sirohydrochlorin ferrochelatase: Gdia_2235.
(8) Sirohydrochlorin <=> Siroheme. Siroheme + 2 H+ <=> Fe2+ + Sirohydrochlorin (R02864, EC 4.99.1.4). Catalysed by uroporphyrin-III C-methyltransferase / precorrin-2 dehydrogenase / sirohydrochlorin ferrochelatase: Gdia_2235.

[Reaction sequence 14 (genes listed for only part of it)]
(1) Acetyl-CoA + Oxaloacetate <=> Citrate. Citrate + CoA <=> Acetyl-CoA + H2O + Oxaloacetate (R00351, EC 2.3.3.1). Catalysed by citrate synthase: Gdia_0058.
(2) Citrate <=> cis-Aconitate. Citrate <=> cis-Aconitate + H2O (R01325, EC 4.2.1.3). Catalysed by aconitate hydratase A / 2-methylisocitrate dehydratase: Gdia_2060.
(3) cis-Aconitate <=> Isocitrate. Isocitrate <=> cis-Aconitate + H2O (R01900, EC 4.2.1.3). Catalysed by aconitate hydratase A / 2-methylisocitrate dehydratase: Gdia_2060.
(4) Isocitrate <=> Glyoxylate. Isocitrate <=> Succinate + Glyoxylate (R00479, EC 4.1.3.1). Catalysed by isocitrate/methylisocitrate lyase: Gdia_0698.
(5) Acetyl-CoA + Glyoxylate <=> (S)-Malate. (S)-Malate + CoA <=> Acetyl-CoA + H2O + Glyoxylate (R00472, EC 2.3.3.9). Catalysed by malate synthase: Gdia_0699.
(6) (S)-Malate <=> Oxaloacetate. Reaction R00342. No gene is listed for this step.

[Reaction sequence 15 (genes listed for only part of it)]
(1) Chorismate <=> 4-Hydroxybenzoate. Reaction R01302. No gene is listed for this step.
(2) 4-Hydroxybenzoate + all-trans-Polyprenyl diphosphate <=> 4-Hydroxy-3-polyprenylbenzoate. all-trans-Polyprenyl diphosphate + 4-Hydroxybenzoate <=> 4-Hydroxy-3-polyprenylbenzoate + Diphosphate (R05000, EC 2.5.1.39). Catalysed by 4-hydroxybenzoate polyprenyltransferase: Gdia_3112.
(3) 4-Hydroxy-3-polyprenylbenzoate <=> 2-Polyprenylphenol. Reaction R04985. No gene is listed for this step.
(4) 2-Polyprenylphenol <=> 2-Polyprenyl-6-hydroxyphenol. Reaction R08768. No gene is listed for this step.
(5) 2-Polyprenyl-6-hydroxyphenol <=> 2-Polyprenyl-6-methoxyphenol. 2-Polyprenyl-6-hydroxyphenol + S-Adenosyl-L-methionine <=> 2-Polyprenyl-6-methoxyphenol + S-Adenosyl-L-homocysteine (R08769, EC 2.1.1.222). Catalysed by 2-polyprenyl-6-hydroxyphenyl methylase / 3-demethylubiquinone-9 3-methyltransferase: Gdia_0131.
(6) 2-Polyprenyl-6-methoxyphenol <=> 2-Methoxy-6-all-trans-polyprenyl-1,4-benzoquinol. 2-Polyprenyl-6-methoxyphenol + Oxygen <=> 2-Methoxy-6-all-trans-polyprenyl-1,4-benzoquinol + H2O (R12658, EC 1.14.13.-). Catalysed by 2-octaprenyl-6-methoxyphenol hydroxylase: Gdia_0596.
(7) 2-Methoxy-6-all-trans-polyprenyl-1,4-benzoquinol <=> 5-Methoxy-2-methyl-3-(all-trans-polyprenyl)benzene-1,4-diol. S-Adenosyl-L-methionine + 2-Methoxy-6-all-trans-polyprenyl-1,4-benzoquinol <=> S-Adenosyl-L-homocysteine + 5-Methoxy-2-methyl-3-(all-trans-polyprenyl)benzene-1,4-diol (R09737, EC 2.1.1.201). Catalysed by demethylmenaquinone methyltransferase / 2-methoxy-6-polyprenyl-1,4-benzoquinol methylase: Gdia_3549.
(8) 5-Methoxy-2-methyl-3-(all-trans-polyprenyl)benzene-1,4-diol <=> 3-Demethylubiquinol. Reaction R12067. No gene is listed for this step.
(9) 3-Demethylubiquinol <=> Ubiquinol. S-Adenosyl-L-methionine + 3-Demethylubiquinol <=> S-Adenosyl-L-homocysteine + Ubiquinol (R12657, EC 2.1.1.64). Catalysed by 2-polyprenyl-6-hydroxyphenyl methylase / 3-demethylubiquinone-9 3-methyltransferase: Gdia_0131.

[Reaction sequence 16 (genes listed for only part of it)]
(1) D-Glucose 1-phosphate <=> ADP-glucose. Reaction R00948. No gene is listed for this step.
(2) ADP-glucose <=> Amylose. ADP-glucose + Amylose <=> ADP + Amylose (R02421, EC 2.4.1.21). Catalysed by starch synthase: Gdia_1465.
(3) Amylose <=> Starch (R02110, EC 2.4.1.18). Catalysed by 1,4-alpha-glucan branching enzyme: Gdia_1464.
(4) Starch <=> Maltodextrin. Starch + n H2O <=> (n+1) Maltodextrin (R11261, EC 3.2.1.68). Catalysed by isoamylase: Gdia_1463.
(5) Maltodextrin <=> 1-alpha-D-[(1->4)-alpha-D-Glucosyl](n-1)-alpha-D-glucopyranoside (R01824, EC 5.4.99.15). Catalysed by (1->4)-alpha-D-glucan 1-alpha-D-glucosylmutase: Gdia_1460.
(6) 1-alpha-D-[(1->4)-alpha-D-Glucosyl](n-1)-alpha-D-glucopyranoside <=> alpha,alpha-Trehalose. 1-alpha-D-[(1->4)-alpha-D-Glucosyl](n-1)-alpha-D-glucopyranoside + H2O <=> alpha,alpha-Trehalose + Maltodextrin (R11256, EC 3.2.1.141). Catalysed by maltooligosyltrehalose trehalohydrolase: Gdia_1462.

[Reaction sequence 17 (genes listed for only part of it)]
(1) Ammonia <=> L-Glutamine. ATP + L-Glutamate + Ammonia <=> ADP + Orthophosphate + L-Glutamine (R00253, EC 6.3.1.2). Catalysed by glutamine synthetase: Gdia_1482.
(2) L-Glutamine <=> Carbamoyl phosphate. 2 ATP + L-Glutamine + HCO3- + H2O <=> 2 ADP + Orthophosphate + L-Glutamate + Carbamoyl phosphate (R00575, EC 6.3.5.5). Catalysed by carbamoyl-phosphate synthase large subunit: Gdia_3031; carbamoyl-phosphate synthase small subunit: Gdia_3032.
(3) Carbamoyl phosphate <=> L-Citrulline. Carbamoyl phosphate + L-Ornithine <=> Orthophosphate + L-Citrulline (R01398, EC 2.1.3.3). Catalysed by ornithine carbamoyltransferase: Gdia_2164.
(4) L-Citrulline <=> N-(L-Arginino)succinate. ATP + L-Citrulline + L-Aspartate <=> AMP + Diphosphate + N-(L-Arginino)succinate (R01954, EC 6.3.4.5). Catalysed by argininosuccinate synthase: Gdia_0084.
(5) N-(L-Arginino)succinate <=> L-Arginine. N-(L-Arginino)succinate <=> Fumarate + L-Arginine (R01086, EC 4.3.2.1). Catalysed by argininosuccinate lyase: Gdia_3381.
(6) L-Arginine <=> CO2 + Ammonia. Reaction R13308. No gene is listed for this step.

[Reaction sequence 18 (genes listed for only part of it)]
(1) L-Valine <=> 3-Methyl-2-oxobutanoic acid. Reaction R01214 (Gdia_0726, Gdia_1897), as in step 5 of reaction sequence 1.
(2) 3-Methyl-2-oxobutanoic acid <=> 2-Dehydropantoate. 5,10-Methylenetetrahydrofolate + 3-Methyl-2-oxobutanoic acid + H2O <=> Tetrahydrofolate + 2-Dehydropantoate (R01226, EC 2.1.2.11). Catalysed by 3-methyl-2-oxobutanoate hydroxymethyltransferase: Gdia_2663.
(3) 2-Dehydropantoate <=> (R)-Pantoate. (R)-Pantoate + NADP+ <=> 2-Dehydropantoate + NADPH + H+ (R02472, EC 1.1.1.169). Catalysed by 2-dehydropantoate 2-reductase: Gdia_1713.
(4) New starting compound: L-Aspartate <=> beta-Alanine. Reaction R00489. No gene is listed for this step.
(5) (R)-Pantoate + beta-Alanine <=> Pantothenate. ATP + (R)-Pantoate + beta-Alanine <=> AMP + Diphosphate + Pantothenate (R02473, EC 6.3.2.1). Catalysed by pantoate--beta-alanine ligase: Gdia_2251.

[Reaction sequence 19]
(1) Chorismate <=> Prephenate (R01715, EC 5.4.99.5). Catalysed by chorismate mutase: Gdia_0060.
(2) Prephenate <=> Phenylpyruvate. Prephenate <=> Phenylpyruvate + H2O + CO2 (R01373, EC 4.2.1.51). Catalysed by prephenate dehydratase: Gdia_0102.
(3) Phenylpyruvate <=> L-Phenylalanine. L-Phenylalanine + 2-Oxoglutarate <=> Phenylpyruvate + L-Glutamate (R00694, EC 2.6.1.1, 2.6.1.9). Catalysed by aspartate aminotransferase: Gdia_3243, Gdia_3244; histidinol-phosphate aminotransferase: Gdia_2345.

[Reaction sequence 20 (genes listed for only part of it)]
(1) Dimethylallyl diphosphate + Isopentenyl diphosphate <=> Geranyl diphosphate. Dimethylallyl diphosphate + Isopentenyl diphosphate <=> Diphosphate + Geranyl diphosphate (R01658, EC 2.5.1.1). Catalysed by farnesyl diphosphate synthase: Gdia_0088.
(2) Geranyl diphosphate + Isopentenyl diphosphate <=> trans,trans-Farnesyl diphosphate. Geranyl diphosphate + Isopentenyl diphosphate <=> Diphosphate + trans,trans-Farnesyl diphosphate (R02003, EC 2.5.1.10). Catalysed by farnesyl diphosphate synthase: Gdia_0088.
(3) trans,trans-Farnesyl diphosphate + Isopentenyl diphosphate <=> Geranylgeranyl diphosphate. Reaction R02061. No gene is listed for this step.

[Further reactions]
Geranylgeranyl diphosphate <=> Prephytoene diphosphate. 2 Geranylgeranyl diphosphate <=> Diphosphate + Prephytoene diphosphate (R02065, EC 2.5.1.32). Catalysed by 15-cis-phytoene synthase: Gdia_0386.
Prephytoene diphosphate <=> 15-cis-Phytoene. Prephytoene diphosphate <=> Diphosphate + 15-cis-Phytoene (R04218, EC 2.5.1.32). Catalysed by 15-cis-phytoene synthase: Gdia_0386.
Acetyl-CoA <=> Acetoacetyl-CoA. 2 Acetyl-CoA <=> CoA + Acetoacetyl-CoA (R00238, EC 2.3.1.9). Catalysed by acetyl-CoA C-acetyltransferase: Gdia_1951.
2-Phosphoglycolate <=> Glycolate. 2-Phosphoglycolate + H2O <=> Glycolate + Orthophosphate (R01334, EC 3.1.3.18). Catalysed by phosphoglycolate phosphatase: Gdia_0006, Gdia_0209.
Glycolate + Oxygen <=> Glyoxylate + Hydrogen peroxide (R00475, EC 1.1.3.15). Catalysed by glycolate dehydrogenase FAD-linked subunit: Gdia_1268; glycolate dehydrogenase FAD-binding subunit: Gdia_1267; glycolate dehydrogenase iron-sulfur subunit: Gdia_1266.
Hydrogen peroxide <=> Oxygen. 2 Hydrogen peroxide <=> Oxygen + 2 H2O (R00009, EC 1.11.1.6). Catalysed by catalase: Gdia_0604, Gdia_1244, Gdia_1539.
Glycine <=> L-Serine. 5,10-Methylenetetrahydrofolate + Glycine + H2O <=> Tetrahydrofolate + L-Serine (R00945, EC 2.1.2.1). Catalysed by glycine hydroxymethyltransferase: Gdia_3354.
Hydroxypyruvate <=> D-Glycerate. D-Glycerate + NAD+ <=> Hydroxypyruvate + NADH + H+ (R01388, EC 1.1.1.81). Catalysed by glyoxylate/hydroxypyruvate reductase: Gdia_1589, Gdia_2170.
Hydroxypyruvate <=> D-Glycerate. D-Glycerate + NADP+ <=> Hydroxypyruvate + NADPH + H+ (R01392, EC 1.1.1.79, 1.1.1.81). Catalysed by glyoxylate/hydroxypyruvate reductase: Gdia_1589, Gdia_2170.
Glycine <=> Ammonia. Glycine + Tetrahydrofolate + NAD+ <=> 5,10-Methylenetetrahydrofolate + Ammonia + CO2 + NADH + H+ (R01221, EC 1.4.1.27). Catalysed by glycine cleavage system P protein (glycine dehydrogenase): Gdia_0532; dihydrolipoyl dehydrogenase: Gdia_0164, Gdia_2120; glycine cleavage system T protein (aminomethyltransferase): Gdia_0534; glycine cleavage system H protein: Gdia_0533.
Demethylmenaquinol <=> Menaquinol. Demethylmenaquinol + S-Adenosyl-L-methionine <=> Menaquinol + S-Adenosyl-L-homocysteine (R09736, EC 2.1.1.163). Catalysed by demethylmenaquinone methyltransferase / 2-methoxy-6-polyprenyl-1,4-benzoquinol methylase: Gdia_3549.
D-Fructose 6-phosphate <=> D-Mannose 6-phosphate. D-Mannose 6-phosphate <=> D-Fructose 6-phosphate (R00772, EC 5.3.1.8). Catalysed by mannose-1-phosphate guanylyltransferase / mannose-6-phosphate isomerase: Gdia_1182.
D-Mannose 6-phosphate <=> D-Mannose 1-phosphate (R01818, EC 5.4.2.8). Catalysed by phosphomannomutase: Gdia_0122, Gdia_3231.
D-Mannose 1-phosphate <=> GDP-mannose. GTP + D-Mannose 1-phosphate <=> Diphosphate + GDP-mannose (R00885, EC 2.7.7.13). Catalysed by mannose-1-phosphate guanylyltransferase / mannose-6-phosphate isomerase: Gdia_1182.
Glycine <=> 5-Aminolevulinate. Succinyl-CoA + Glycine <=> 5-Aminolevulinate + CoA + CO2 (R00830, EC 2.3.1.37). Catalysed by 5-aminolevulinate synthase: Gdia_0516.
Anthraniloyl-CoA <=> 2-Methylquinolin-4-ol. Anthraniloyl-CoA + 2 Malonyl-CoA <=> 2-Methylquinolin-4-ol + 3 CO2 + 3 CoA (R12049, EC 2.3.1.-). Catalysed by acyl carrier protein: Gdia_3407, Gdia_3422.
Indoleglycerol phosphate <=> Indole. Indoleglycerol phosphate <=> Indole + D-Glyceraldehyde 3-phosphate (R02340, EC 4.2.1.20). Catalysed by tryptophan synthase alpha chain: Gdia_1965; tryptophan synthase beta chain: Gdia_1966.
L-Methionine <=> S-Adenosyl-L-methionine. Orthophosphate + Diphosphate + S-Adenosyl-L-methionine <=> ATP + L-Methionine + H2O (R00177, EC 2.5.1.6). Catalysed by S-adenosylmethionine synthetase: Gdia_1970.
L-Tryptophan <=> Tryptamine. L-Tryptophan <=> Tryptamine + CO2 (R00685, EC 4.1.1.105, 4.1.1.28). Catalysed by aromatic-L-amino-acid/L-tryptophan decarboxylase: Gdia_0114.
L-Arogenate <=> L-Tyrosine. L-Arogenate + NAD+ <=> L-Tyrosine + CO2 + NADH + H+ (R00732, EC 1.3.1.43). Catalysed by cyclohexadieny/prephenate dehydrogenase: Gdia_1832.
L-Arogenate <=> L-Phenylalanine. L-Arogenate <=> L-Phenylalanine + H2O + CO2 (R00691, EC 4.2.1.51). Catalysed by prephenate dehydratase: Gdia_0102.
L-Glutamate + L-Cysteine => gamma-L-Glutamyl-L-cysteine. ATP + L-Glutamate + L-Cysteine <=> ADP + Orthophosphate + gamma-L-Glutamyl-L-cysteine (R00894, EC 6.3.2.2). Catalysed by glutamate---cysteine ligase: Gdia_3114.
trans,trans-Farnesyl diphosphate <=> di-trans,poly-cis-Undecaprenyl diphosphate. trans,trans-Farnesyl diphosphate + 8 Isopentenyl diphosphate <=> di-trans,poly-cis-Undecaprenyl diphosphate + 8 Diphosphate (R06447, EC 2.5.1.31). Catalysed by undecaprenyl diphosphate synthase: Gdia_0369.
trans,trans-Farnesyl diphosphate <=> all-trans-Octaprenyl diphosphate. trans,trans-Farnesyl diphosphate + 5 Isopentenyl diphosphate <=> all-trans-Octaprenyl diphosphate + 5 Diphosphate (R09248, EC 2.5.1.90). Catalysed by octaprenyl-diphosphate synthase: Gdia_0054.
Acyl-carrier protein + Malonyl-CoA <=> Malonyl-[acyl-carrier protein]. Malonyl-CoA + Acyl-carrier protein <=> CoA + Malonyl-[acyl-carrier protein] (R01626, EC 2.3.1.39). Catalysed by [acyl-carrier-protein] S-malonyltransferase: Gdia_3405.
Acetyl-CoA <=> Malonyl-CoA. ATP + Acetyl-CoA + HCO3- <=> ADP + Orthophosphate + Malonyl-CoA (R00742, EC 6.4.1.2). Catalysed by acetyl-CoA carboxylase, biotin carboxylase subunit: Gdia_2052, Gdia_2270; acetyl-CoA carboxylase carboxyl transferase subunit alpha: Gdia_0400; acetyl-CoA carboxylase carboxyl transferase subunit beta: Gdia_1964; acetyl-CoA carboxylase biotin carboxyl carrier protein: Gdia_2053, Gdia_2269, Gdia_2271.
Acetaldehyde <=> Acetate. Acetaldehyde + NAD+ + H2O <=> Acetate + NADH + H+ (R00710, EC 1.2.1.3). Catalysed by aldehyde dehydrogenase (NAD+): Gdia_1366, Gdia_1545.
Acetate <=> Acetyl-CoA. ATP + Acetate + CoA <=> AMP + Diphosphate + Acetyl-CoA (R00235, EC 6.2.1.1). Catalysed by acetyl-CoA synthetase: Gdia_0695.

Name of this pathway: Biosynthesis of secondary metabolites - Gluconacetobacter diazotrophicus PA1 5 (JGI)
KEGG pathway gdj01110
Class: Pathway map
